Nucleotide metabolism - Brucella suis ZW046
KEGG pathway bsg01232
Organism: Brucella suis ZW046 (Prokaryotes > Bacteria > Alphaproteobacteria > Brucella)
Projected from a reference pathway through KEGG orthologs, so not all of it need apply to this organism.
Class: Pathway map

[Deoxyribonucleotide biosynthesis, ADP/GDP/CDP/UDP => dATP/dGTP/dCTP/dUTP (module M00053, complete in this genome)]
1) ADP => dADP. dADP + Thioredoxin disulfide + H2O <=> Thioredoxin + ADP (R02017, EC 1.17.4.1). Catalysed by ribonucleoside-diphosphate reductase alpha chain: IY72_04915, IY72_12210; ribonucleoside-diphosphate reductase beta chain: IY72_12215.
2) dADP <=> dATP. ATP + dADP <=> ADP + dATP (R01137, EC 2.7.4.6). Catalysed by nucleoside-diphosphate kinase: ndk (IY72_03230).
3) New starting compound: GDP => dGDP. dGDP + Thioredoxin disulfide + H2O <=> GDP + Thioredoxin (R02019, EC 1.17.4.1). Catalysed by ribonucleoside-diphosphate reductase alpha chain: IY72_04915, IY72_12210; ribonucleoside-diphosphate reductase beta chain: IY72_12215.
4) dGDP <=> dGTP. ATP + dGDP <=> ADP + dGTP (R01857, EC 2.7.4.6). Catalysed by nucleoside-diphosphate kinase: ndk.
5) New starting compound: CDP => dCDP. dCDP + Thioredoxin disulfide + H2O <=> Thioredoxin + CDP (R02024, EC 1.17.4.1). Catalysed by ribonucleoside-diphosphate reductase alpha chain: IY72_04915, IY72_12210; ribonucleoside-diphosphate reductase beta chain: IY72_12215.
6) dCDP <=> dCTP. ATP + dCDP <=> ADP + dCTP (R02326, EC 2.7.4.6). Catalysed by nucleoside-diphosphate kinase: ndk.
7) New starting compound: UDP <=> dUDP. dUDP + Thioredoxin disulfide + H2O <=> Thioredoxin + UDP (R02018, EC 1.17.4.1). Catalysed by ribonucleoside-diphosphate reductase alpha chain: IY72_04915, IY72_12210; ribonucleoside-diphosphate reductase beta chain: IY72_12215.
8) dUDP <=> dUTP. ATP + dUDP <=> ADP + dUTP (R02331, EC 2.7.4.6). Catalysed by nucleoside-diphosphate kinase: ndk.

[Pyrimidine deoxyribonucleotide biosynthesis, UDP => dTTP (module M00938, complete in this genome)]
1) UDP <=> dUDP. Reaction R02018 (IY72_04915, IY72_12210, IY72_12215), as in step 7 of module M00053.
2) dUDP <=> dUTP. Reaction R02331 (ndk), as in step 8 of module M00053.
3) dUTP => dUMP. dUTP + H2O <=> dUMP + Diphosphate (R02100, EC 3.6.1.23). Catalysed by dUTP diphosphatase: IY72_08030.
4) dUMP => dTMP. dUMP + 5,10-Methylenetetrahydrofolate <=> Dihydrofolate + dTMP (R02101, EC 2.1.1.45). Catalysed by thymidylate synthase: IY72_06645.
5) dTMP => dTDP. ATP + dTMP <=> ADP + dTDP (R02094, EC 2.7.4.9). Catalysed by dTMP kinase: IY72_04675.
6) dTDP <=> dTTP. ATP + dTDP <=> ADP + dTTP (R02093, EC 2.7.4.6). Catalysed by nucleoside-diphosphate kinase: ndk.

[Guanine ribonucleotide biosynthesis, IMP => GDP,GTP (module M00050, complete in this genome)]
1) IMP => Xanthosine 5'-phosphate. IMP + NAD+ + H2O <=> Xanthosine 5'-phosphate + NADH + H+ (R01130, EC 1.1.1.205). Catalysed by IMP dehydrogenase: IY72_12360.
2) Xanthosine 5'-phosphate => GMP. ATP + Xanthosine 5'-phosphate + Ammonia <=> AMP + Diphosphate + GMP (R01230, EC 6.3.5.2). Catalysed by GMP synthase (glutamine-hydrolysing): guaA (IY72_12405). Alternatively: ATP + Xanthosine 5'-phosphate + L-Glutamine + H2O <=> AMP + Diphosphate + GMP + L-Glutamate (R01231, EC 6.3.5.2). Catalysed by GMP synthase (glutamine-hydrolysing): guaA.
3) GMP <=> GDP. ATP + GMP <=> ADP + GDP (R00332, EC 2.7.4.8). Catalysed by guanylate kinase: IY72_02095.
4) GDP <=> GTP. ATP + GDP <=> ADP + GTP (R00330, EC 2.7.4.6). Catalysed by nucleoside-diphosphate kinase: ndk.

[Pyrimidine ribonucleotide biosynthesis, UMP => UDP/UTP,CDP/CTP (module M00052, complete in this genome)]
1) UMP <=> UDP. ATP + UMP <=> ADP + UDP (R00158, EC 2.7.4.22). Catalysed by uridylate kinase: pyrH (IY72_05495).
2) UDP <=> UTP. ATP + UDP <=> ADP + UTP (R00156, EC 2.7.4.6). Catalysed by nucleoside-diphosphate kinase: ndk.
3) UTP => CTP. ATP + UTP + Ammonia <=> ADP + Orthophosphate + CTP (R00571, EC 6.3.4.2). Catalysed by CTP synthase: IY72_05380. Alternatively: ATP + UTP + L-Glutamine + H2O <=> ADP + Orthophosphate + CTP + L-Glutamate (R00573, EC 6.3.4.2). Catalysed by CTP synthase: IY72_05380.
4) CTP <=> CDP. ATP + CDP <=> ADP + CTP (R00570, EC 2.7.4.6). Catalysed by nucleoside-diphosphate kinase: ndk.

[Adenine ribonucleotide degradation, AMP => Urate (module M00958, complete in this genome)]
1) AMP => IMP. Reaction R00181. No gene is listed for this step.
2) IMP => Inosine. IMP + H2O <=> Inosine + Orthophosphate (R01126, EC 3.1.3.5). Catalysed by 5'/3'-nucleotidase: IY72_04145.
3) From the substrate of step 1: AMP => Adenosine. AMP + H2O <=> Adenosine + Orthophosphate (R00183, EC 3.1.3.5). Catalysed by 5'/3'-nucleotidase: IY72_04145.
4) Adenosine => Inosine. Adenosine + H2O <=> Inosine + Ammonia (R01560, EC 3.5.4.4). Catalysed by purine-nucleoside/S-methyl-5'-thioadenosine phosphorylase / adenosine deaminase: IY72_07250.
5) Inosine <=> Hypoxanthine. Inosine + Orthophosphate <=> Hypoxanthine + alpha-D-Ribose 1-phosphate (R01863, EC 2.4.2.1). Catalysed by purine-nucleoside/S-methyl-5'-thioadenosine phosphorylase / adenosine deaminase: IY72_07250.
6) Hypoxanthine => Xanthine. Hypoxanthine + NAD+ + H2O <=> Xanthine + NADH + H+ (R01768, EC 1.17.1.4). Catalysed by xanthine dehydrogenase small subunit: IY72_01560; xanthine dehydrogenase large subunit: IY72_01565.
7) Xanthine => Urate. Xanthine + NAD+ + H2O <=> Urate + NADH + H+ (R02103, EC 1.17.1.4). Catalysed by xanthine dehydrogenase small subunit: IY72_01560; xanthine dehydrogenase large subunit: IY72_01565.

[Adenine ribonucleotide biosynthesis, IMP => ADP,ATP (module M00049, complete in this genome)]
1) IMP => N6-(1,2-Dicarboxyethyl)-AMP. GTP + IMP + L-Aspartate <=> GDP + Orthophosphate + N6-(1,2-Dicarboxyethyl)-AMP (R01135, EC 6.3.4.4). Catalysed by adenylosuccinate synthase: IY72_08070.
2) N6-(1,2-Dicarboxyethyl)-AMP => AMP. N6-(1,2-Dicarboxyethyl)-AMP <=> Fumarate + AMP (R01083, EC 4.3.2.2). Catalysed by adenylosuccinate lyase: IY72_03965.
3) AMP <=> ADP. ATP + AMP <=> 2 ADP (R00127, EC 2.7.4.3). Catalysed by adenylate kinase: IY72_03375, IY72_05755.
4) ADP <=> ATP. ATP + NDP <=> ADP + Nucleoside triphosphate (R00331, EC 2.7.4.6). Catalysed by nucleoside-diphosphate kinase: ndk.

[Guanine ribonucleotide degradation, GMP => Urate (module M00959, complete in this genome)]
1) GMP => Guanosine. GMP + H2O <=> Guanosine + Orthophosphate (R01227, EC 3.1.3.5). Catalysed by 5'/3'-nucleotidase: IY72_04145.
2) Guanosine <=> Guanine. Guanosine + Orthophosphate <=> Guanine + alpha-D-Ribose 1-phosphate (R02147, EC 2.4.2.1). Catalysed by purine-nucleoside/S-methyl-5'-thioadenosine phosphorylase / adenosine deaminase: IY72_07250.
3) Guanine => Xanthine. Guanine + H2O <=> Xanthine + Ammonia (R01676, EC 3.5.4.3). Catalysed by guanine deaminase: IY72_01585.
4) Xanthine => Urate. Reaction R02103 (IY72_01560, IY72_01565), as in step 7 of module M00958.

[Further reactions]
  AMP => Adenine. AMP + H2O <=> Adenine + D-Ribose 5-phosphate (R00182, EC 3.2.2.4). Catalysed by AMP nucleosidase: IY72_02910.
  Adenine <=> AMP. AMP + Diphosphate <=> Adenine + 5-Phospho-alpha-D-ribose 1-diphosphate (R00190, EC 2.4.2.7). Catalysed by adenine phosphoribosyltransferase: IY72_07300.
  Adenine => Hypoxanthine. Adenine + H2O <=> Hypoxanthine + Ammonia (R01244, EC 3.5.4.2). Catalysed by adenine deaminase: IY72_13860.
  Hypoxanthine => IMP. IMP + Diphosphate <=> Hypoxanthine + 5-Phospho-alpha-D-ribose 1-diphosphate (R01132, EC 2.4.2.8). Catalysed by hypoxanthine phosphoribosyltransferase: IY72_09475.
  dGTP => Deoxyguanosine. dGTP + H2O <=> Deoxyguanosine + Triphosphate (R01856, EC 3.1.5.1). Catalysed by dGTPase: IY72_04095.
  dGMP => Deoxyguanosine. dGMP + H2O <=> Deoxyguanosine + Orthophosphate (R01968, EC 3.1.3.5, 3.1.3.89). Catalysed by 5'/3'-nucleotidase: IY72_04145; 5'-nucleotidase: IY72_03105.
  Guanine => GMP. GMP + Diphosphate <=> Guanine + 5-Phospho-alpha-D-ribose 1-diphosphate (R01229, EC 2.4.2.22, 2.4.2.8). Catalysed by hypoxanthine phosphoribosyltransferase: IY72_09475; xanthine phosphoribosyltransferase: IY72_04925.
  dGMP <=> dGDP. ATP + dGMP <=> ADP + dGDP (R02090, EC 2.7.4.8). Catalysed by guanylate kinase: IY72_02095.
  Uracil => UMP. UMP + Diphosphate <=> Uracil + 5-Phospho-alpha-D-ribose 1-diphosphate (R00966, EC 2.4.2.9). Catalysed by uracil phosphoribosyltransferase: IY72_16270.
  UMP => Uridine. UMP + H2O <=> Uridine + Orthophosphate (R00963, EC 3.1.3.5). Catalysed by 5'/3'-nucleotidase: IY72_04145.
  CMP => Cytidine. CMP + H2O <=> Cytidine + Orthophosphate (R00511, EC 3.1.3.5). Catalysed by 5'/3'-nucleotidase: IY72_04145.
  CMP <=> CDP. ATP + CMP <=> ADP + CDP (R00512, EC 2.7.4.25). Catalysed by CMP/dCMP kinase: IY72_10875.
  dUMP => dUDP. ATP + dUMP <=> ADP + dUDP (R02098, EC 2.7.4.9). Catalysed by dTMP kinase: IY72_04675.
  dUMP => Deoxyuridine. dUMP + H2O <=> Deoxyuridine + Orthophosphate (R02102, EC 3.1.3.5, 3.1.3.89). Catalysed by 5'/3'-nucleotidase: IY72_04145; 5'-nucleotidase: IY72_03105.
  dCMP => Deoxycytidine. dCMP + H2O <=> Deoxycytidine + Orthophosphate (R01664, EC 3.1.3.5, 3.1.3.89). Catalysed by 5'/3'-nucleotidase: IY72_04145; 5'-nucleotidase: IY72_03105.
  dCMP <=> dCDP. ATP + dCMP <=> ADP + dCDP (R01665, EC 2.7.4.25). Catalysed by CMP/dCMP kinase: IY72_10875.
  dCTP => dUTP. dCTP + H2O <=> dUTP + Ammonia (R02325, EC 3.5.4.13). Catalysed by dCTP deaminase: IY72_01365.
  dTMP => Thymidine. dTMP + H2O <=> Thymidine + Orthophosphate (R01569, EC 3.1.3.5, 3.1.3.89). Catalysed by 5'/3'-nucleotidase: IY72_04145; 5'-nucleotidase: IY72_03105.
  dTTP => dTMP. dTTP + H2O <=> dTMP + Diphosphate (R11323, EC 3.6.1.9, 3.6.1.-). Catalysed by nucleoside triphosphate diphosphatase: IY72_05040; nucleoside triphosphate pyrophosphatase: IY72_01085, IY72_10180.
  Adenosine <=> Adenine. Adenosine + Orthophosphate <=> Adenine + alpha-D-Ribose 1-phosphate (R01561, EC 2.4.2.1). Catalysed by purine-nucleoside/S-methyl-5'-thioadenosine phosphorylase / adenosine deaminase: IY72_07250.
  Xanthine => Xanthosine 5'-phosphate. Xanthosine 5'-phosphate + Diphosphate <=> Xanthine + 5-Phospho-alpha-D-ribose 1-diphosphate (R02142, EC 2.4.2.22, 2.4.2.8). Catalysed by hypoxanthine phosphoribosyltransferase: IY72_09475; xanthine phosphoribosyltransferase: IY72_04925.
  Xanthosine 5'-phosphate => Xanthosine. Xanthosine 5'-phosphate + H2O <=> Xanthosine + Orthophosphate (R02719, EC 3.1.3.5). Catalysed by 5'/3'-nucleotidase: IY72_04145.
  ATP => AMP. ATP + H2O <=> AMP + Diphosphate (R00087, EC 3.6.1.9). Catalysed by nucleoside triphosphate diphosphatase: IY72_05040.
  GTP => GMP. GTP + H2O <=> GMP + Diphosphate (R00426, EC 3.6.1.9). Catalysed by nucleoside triphosphate diphosphatase: IY72_05040.
  UTP => UMP. UTP + H2O <=> UMP + Diphosphate (R00662, EC 3.6.1.9, 3.6.1.-). Catalysed by nucleoside triphosphate diphosphatase: IY72_05040; nucleoside triphosphate pyrophosphatase: IY72_01085, IY72_10180.
  CTP => CMP. CTP + H2O <=> CMP + Diphosphate (R00515, EC 3.6.1.9, 3.6.1.-). Catalysed by nucleoside triphosphate diphosphatase: IY72_05040; nucleoside triphosphate pyrophosphatase: IY72_01085, IY72_10180.
  XTP => Xanthosine 5'-phosphate. XTP + H2O <=> Xanthosine 5'-phosphate + Diphosphate (R02720, EC 3.6.1.66). Catalysed by XTP/dITP diphosphohydrolase: IY72_00720.
  dIDP <=> dITP. ATP + dIDP <=> ADP + dITP (R03530, EC 2.7.4.6). Catalysed by nucleoside-diphosphate kinase: ndk.
  dITP => 2'-Deoxyinosine 5'-phosphate. dITP + H2O <=> 2'-Deoxyinosine 5'-phosphate + Diphosphate (R03531, EC 3.6.1.66). Catalysed by XTP/dITP diphosphohydrolase: IY72_00720.
  2'-Deoxyinosine 5'-phosphate => Deoxyinosine. 2'-Deoxyinosine 5'-phosphate + H2O <=> Deoxyinosine + Orthophosphate (R12958, EC 3.1.3.5, 3.1.3.89). Catalysed by 5'/3'-nucleotidase: IY72_04145; 5'-nucleotidase: IY72_03105.
  IDP <=> ITP. ATP + IDP <=> ADP + ITP (R00722, EC 2.7.4.6). Catalysed by nucleoside-diphosphate kinase: ndk.
  dAMP <=> dADP. ATP + dAMP <=> ADP + dADP (R01547, EC 2.7.4.3). Catalysed by adenylate kinase: IY72_03375, IY72_05755.
  dAMP => Deoxyadenosine. dAMP + H2O <=> Deoxyadenosine + Orthophosphate (R02088, EC 3.1.3.5, 3.1.3.89). Catalysed by 5'/3'-nucleotidase: IY72_04145; 5'-nucleotidase: IY72_03105.

[Modules complete in this genome]
  Adenine ribonucleotide biosynthesis, IMP => ADP,ATP (M00049)
  Guanine ribonucleotide biosynthesis, IMP => GDP,GTP (M00050)
  Pyrimidine ribonucleotide biosynthesis, UMP => UDP/UTP,CDP/CTP (M00052)
  Deoxyribonucleotide biosynthesis, ADP/GDP/CDP/UDP => dATP/dGTP/dCTP/dUTP (M00053)
  Pyrimidine deoxyribonucleotide biosynthesis, UDP => dTTP (M00938)
  Guanine ribonucleotide degradation, GMP => Urate (M00959)
  Adenine ribonucleotide degradation, AMP => Urate (M00958)
